Pathway: RNA polymerase - Shinella sp. XGS7
KEGG pathway shin03020
Organism: Shinella sp. XGS7 (Prokaryotes > Bacteria > Alphaproteobacteria > Shinella)
Projected from a reference pathway through KEGG orthologs, so not all of it need apply to this organism.
Only part of this genome's gene assignments is listed here.
Class: Genetic Information Processing > Transcription

Genes
* rpoA (LHJ69_07765): DNA-directed RNA polymerase subunit alpha [K03040; EC 2.7.7.6]
* rpoB (LHJ69_07590): DNA-directed RNA polymerase subunit beta [K03043; EC 2.7.7.6]
* rpoC (LHJ69_07595): DNA-directed RNA polymerase subunit beta' [K03046; EC 2.7.7.6]
* rpoZ (LHJ69_19390): DNA-directed RNA polymerase subunit omega [K03060; EC 2.7.7.6]
